A KEGG organism pathway
Organism: Yersinia pestis A1122 (Prokaryotes > Bacteria > Enterobacteria > Yersinia)
Derived from the reference map by orthology, which does not show that the pathway is active here.

Genes
  rpsA (A1122_19085): 30S ribosomal protein S1 [K02945]
  rpsB (A1122_20800): 30S ribosomal protein S2 [K02967]
  rpsC (A1122_04075): 30S ribosomal protein S3 [K02982]
  rpsD (A1122_03985): 30S ribosomal protein S4 [K02986]
  rpsE (A1122_04020): 30S ribosomal protein S5 [K02988]
  rpsF (A1122_08200): 30S ribosomal protein S6 [K02990]
  A1122_04140: 30S ribosomal protein S7 [K02992]
  rpsH (A1122_04035): 30S ribosomal protein S8 [K02994]
  rpsI (A1122_08080): 30S ribosomal protein S9 [K02996]
  rpsJ (A1122_04110): 30S ribosomal protein S10 [K02946]
  A1122_03990: 30S ribosomal protein S11 [K02948]
  rpsL (A1122_04145): 30S ribosomal protein S12 [K02950]
  rpsM (A1122_03995): 30S ribosomal protein S13 [K02952]
  rpsN (A1122_04040): 30S ribosomal protein S14 [K02954]
  rpsO (A1122_08435): 30S ribosomal protein S15 [K02956]
  rpsP (A1122_09490): 30S ribosomal protein S16 [K02959]
  rpsQ (A1122_04060): 30S ribosomal protein S17 [K02961]
  rpsR (A1122_08210): 30S ribosomal protein S18 [K02963]
  rpsS (A1122_04085): 30S ribosomal protein S19 [K02965]
  rpsT (A1122_02720): 30S ribosomal protein S20 [K02968]
  rpsU (A1122_01855): 30S ribosomal protein S21 [K02970]
  rplA (A1122_07105): 50S ribosomal protein L1 [K02863]
  rplB (A1122_04090): 50S ribosomal protein L2 [K02886]
  rplC (A1122_04105): 50S ribosomal protein L3 [K02906]
  rplD (A1122_04100): 50S ribosomal protein L4 [K02926]
  rplE (A1122_04045): 50S ribosomal protein L5 [K02931]
  rplF (A1122_04030): 50S ribosomal protein L6 [K02933]
  rplL (A1122_07115): 50S ribosomal protein L7/L12 [K02935]
  rplI (A1122_08215): 50S ribosomal protein L9 [K02939]
  rplJ (A1122_07110): 50S ribosomal protein L10 [K02864]
  rplK (A1122_07100): 50S ribosomal protein L11 [K02867]
  rplM (A1122_08075): 50S ribosomal protein L13 [K02871]
  rplN (A1122_04055): 50S ribosomal protein L14 [K02874]
  rplO (A1122_04010): 50S ribosomal protein L15 [K02876]
  rplP (A1122_04070): 50S ribosomal protein L16 [K02878]
  rplQ (A1122_03975): 50S ribosomal protein L17 [K02879]
  rplR (A1122_04025): 50S ribosomal protein L18 [K02881]
  rplS (A1122_09505): 50S ribosomal protein L19 [K02884]
  rplT (A1122_13990): 50S ribosomal protein L20 [K02887]
  rplU (A1122_08340): 50S ribosomal protein L21 [K02888]
  rplV (A1122_04080): 50S ribosomal protein L22 [K02890]
  rplW (A1122_04095): 50S ribosomal protein L23 [K02892]
  rplX (A1122_04050): 50S ribosomal protein L24 [K02895]
  A1122_20230: 50S ribosomal protein L25 [K02897]
  rpmA (A1122_08345): 50S ribosomal protein L27 [K02899]
  rpmB (A1122_04895): 50S ribosomal protein L28 [K02902]
  A1122_04065: 50S ribosomal protein L29 [K02904]
  rpmD (A1122_04015): 50S ribosomal protein L30 [K02907]
  rpmE (A1122_04590): 50S ribosomal protein L31 [K02909]
  rpmE2 (A1122_10285): 50S ribosomal protein L31 type B [K02909]
  rpmF (A1122_17910): 50S ribosomal protein L32 [K02911]
  rpmG (A1122_04890): 50S ribosomal protein L33 [K02913]
  rpmH (A1122_05320): 50S ribosomal protein L34 [K02914]
  rpmI (A1122_13985): 50S ribosomal protein L35 [K02916]
  rpmJ (A1122_04000): 50S ribosomal protein L36 [K02919]
  rpmJ (A1122_10280): 50S ribosomal protein L36 [K02919]
  A1122_r21205: 16S ribosomal RNA [K01977]
  A1122_r21211: 16S ribosomal RNA [K01977]
  A1122_r21215: 16S ribosomal RNA [K01977]
  A1122_r21213: 16S ribosomal RNA [K01977]
  A1122_r21209: 16S ribosomal RNA [K01977]
  A1122_r21207: 16S ribosomal RNA [K01977]
  A1122_r21217: 23S ribosomal RNA [K01980]
  A1122_r21227: 23S ribosomal RNA [K01980]
  A1122_r21223: 23S ribosomal RNA [K01980]
  A1122_r21225: 23S ribosomal RNA [K01980]
  A1122_r21219: 23S ribosomal RNA [K01980]
  A1122_r21221: 23S ribosomal RNA [K01980]
  A1122_r21193: 5S ribosomal RNA [K01985]
  A1122_r21201: 5S ribosomal RNA [K01985]
  A1122_r21197: 5S ribosomal RNA [K01985]
  A1122_r21195: 5S ribosomal RNA [K01985]
  A1122_r21203: 5S ribosomal RNA [K01985]
  A1122_r21199: 5S ribosomal RNA [K01985]

Name of this pathway: Ribosome - Yersinia pestis A1122
KEGG pathway ypt03010
Class: Genetic Information Processing > Translation
